# Metabolic pathways - Ochrobactrum quorumnocens (part 2 of 8)
KEGG pathway och01100
Organism: Ochrobactrum quorumnocens (Prokaryotes > Bacteria > Alphaproteobacteria > Ochrobactrum)
Derived from the reference map by orthology, which does not show that the pathway is active here.

[Lysine biosynthesis, succinyl-DAP pathway, aspartate => lysine (module M00016, complete in this genome)]
(4) (2S,4S)-4-Hydroxy-2,3,4,5-tetrahydrodipicolinate <=> 2,3,4,5-Tetrahydrodipicolinate. 2,3,4,5-Tetrahydrodipicolinate + NAD+ + H2O <=> (2S,4S)-4-Hydroxy-2,3,4,5-tetrahydrodipicolinate + NADH + H+ (R04198, EC 1.17.1.8). Catalysed by 4-hydroxy-tetrahydrodipicolinate reductase: dapB (CES85_1982). Alternatively: 2,3,4,5-Tetrahydrodipicolinate + NADP+ + H2O <=> (2S,4S)-4-Hydroxy-2,3,4,5-tetrahydrodipicolinate + NADPH + H+ (R04199, EC 1.17.1.8). Catalysed by 4-hydroxy-tetrahydrodipicolinate reductase: dapB.
(5) 2,3,4,5-Tetrahydrodipicolinate <=> N-Succinyl-2-L-amino-6-oxoheptanedioate. Succinyl-CoA + 2,3,4,5-Tetrahydrodipicolinate + H2O <=> CoA + N-Succinyl-2-L-amino-6-oxoheptanedioate (R04365, EC 2.3.1.117). Catalysed by 2,3,4,5-tetrahydropyridine-2,6-dicarboxylate N-succinyltransferase: dapD (CES85_1958).
(6) N-Succinyl-2-L-amino-6-oxoheptanedioate <=> N-Succinyl-LL-2,6-diaminoheptanedioate. N-Succinyl-LL-2,6-diaminoheptanedioate + 2-Oxoglutarate <=> N-Succinyl-2-L-amino-6-oxoheptanedioate + L-Glutamate (R04475, EC 2.6.1.17). Catalysed by acetylornithine/N-succinyldiaminopimelate aminotransferase: argD (CES85_0327); N-succinyldiaminopimelate aminotransferase: CES85_4124.
(7) N-Succinyl-LL-2,6-diaminoheptanedioate <=> LL-2,6-Diaminoheptanedioate. N-Succinyl-LL-2,6-diaminoheptanedioate + H2O <=> Succinate + LL-2,6-Diaminoheptanedioate (R02734, EC 3.5.1.18). Catalysed by succinyl-diaminopimelate desuccinylase: dapE (CES85_1962).
(8) LL-2,6-Diaminoheptanedioate <=> meso-2,6-Diaminoheptanedioate (R02735, EC 5.1.1.7). Catalysed by diaminopimelate epimerase: dapF (CES85_2518).
(9) meso-2,6-Diaminoheptanedioate <=> L-Lysine. meso-2,6-Diaminoheptanedioate <=> L-Lysine + CO2 (R00451, EC 4.1.1.20). Catalysed by diaminopimelate decarboxylase: lysA (CES85_2436).

[Leucine degradation, leucine => acetoacetate + acetyl-CoA (module M00036, complete in this genome)]
(1) L-Leucine <=> 4-Methyl-2-oxopentanoate. L-Leucine + 2-Oxoglutarate <=> 4-Methyl-2-oxopentanoate + L-Glutamate (R01090, EC 2.6.1.42). Catalysed by branched-chain amino acid aminotransferase: ilvE, CES85_4134.
(2) 4-Methyl-2-oxopentanoate + Enzyme N6-(lipoyl)lysine => [Dihydrolipoyllysine-residue (2-methylpropanoyl)transferase] S-(3-methylbutanoyl)dihydrolipoyllysine. 4-Methyl-2-oxopentanoate + Thiamin diphosphate <=> 3-Methyl-1-hydroxybutyl-ThPP + CO2 (R07601, EC 1.2.4.4). Catalysed by 2-oxoisovalerate dehydrogenase E1 component subunit alpha: CES85_4237; 2-oxoisovalerate dehydrogenase E1 component subunit beta: bkdA2 (CES85_4238); 2-oxoisovalerate dehydrogenase E1 component: CES85_3444, CES85_5785. Then: 3-Methyl-1-hydroxybutyl-ThPP + Enzyme N6-(lipoyl)lysine <=> [Dihydrolipoyllysine-residue (2-methylpropanoyl)transferase] S-(3-methylbutanoyl)dihydrolipoyllysine + Thiamin diphosphate (R07602, EC 1.2.4.4). Catalysed by 2-oxoisovalerate dehydrogenase E1 component subunit alpha: CES85_4237; 2-oxoisovalerate dehydrogenase E1 component subunit beta: bkdA2; 2-oxoisovalerate dehydrogenase E1 component: CES85_3444, CES85_5785.
(3) [Dihydrolipoyllysine-residue (2-methylpropanoyl)transferase] S-(3-methylbutanoyl)dihydrolipoyllysine <=> 3-Methylbutanoyl-CoA + Enzyme N6-(dihydrolipoyl)lysine. 3-Methylbutanoyl-CoA + Enzyme N6-(dihydrolipoyl)lysine <=> CoA + [Dihydrolipoyllysine-residue (2-methylpropanoyl)transferase] S-(3-methylbutanoyl)dihydrolipoyllysine (R04097, EC 2.3.1.168). Catalysed by 2-oxoisovalerate dehydrogenase E2 component (dihydrolipoyl transacylase): bkdB (CES85_4239).
(4) Enzyme N6-(dihydrolipoyl)lysine <=> Enzyme N6-(lipoyl)lysine. Reaction R07618 (CES85_1261, CES85_2506, CES85_4240), as in step 6 of module M00009.
(5) From the product of step 3: 3-Methylbutanoyl-CoA <=> 3-Methylcrotonyl-CoA. 3-Methylbutanoyl-CoA + FAD <=> 3-Methylcrotonyl-CoA + FADH2 (R04095, EC 1.3.8.4). Catalysed by isovaleryl-CoA dehydrogenase: CES85_0035.
(6) 3-Methylcrotonyl-CoA <=> 3-Methylglutaconyl-CoA. ATP + 3-Methylcrotonyl-CoA + HCO3- <=> ADP + Orthophosphate + 3-Methylglutaconyl-CoA (R04138, EC 6.4.1.4). Catalysed by 3-methylcrotonyl-CoA carboxylase alpha subunit: CES85_0037; 3-methylcrotonyl-CoA carboxylase beta subunit: CES85_0036.
(7) 3-Methylglutaconyl-CoA <=> (S)-3-Hydroxy-3-methylglutaryl-CoA. (S)-3-Hydroxy-3-methylglutaryl-CoA <=> 3-Methylglutaconyl-CoA + H2O (R02085, EC 4.2.1.18). Catalysed by methylglutaconyl-CoA hydratase: CES85_0039.
(8) (S)-3-Hydroxy-3-methylglutaryl-CoA <=> Acetoacetate. (S)-3-Hydroxy-3-methylglutaryl-CoA <=> Acetyl-CoA + Acetoacetate (R01360, EC 4.1.3.4). Catalysed by hydroxymethylglutaryl-CoA lyase: CES85_0038.

[Deoxyribonucleotide biosynthesis, ADP/GDP/CDP/UDP => dATP/dGTP/dCTP/dUTP (module M00053, complete in this genome)]
(1) ADP <=> dADP. dADP + Thioredoxin disulfide + H2O <=> Thioredoxin + ADP (R02017, EC 1.17.4.1). Catalysed by ribonucleoside-diphosphate reductase alpha chain: CES85_1162, CES85_5109; ribonucleoside-diphosphate reductase beta chain: CES85_5108.
(2) dADP <=> dATP. ATP + dADP <=> ADP + dATP (R01137, EC 2.7.4.6). Catalysed by nucleoside-diphosphate kinase: ndk (CES85_0730).
(3) New starting compound: GDP <=> dGDP. dGDP + Thioredoxin disulfide + H2O <=> GDP + Thioredoxin (R02019, EC 1.17.4.1). Catalysed by ribonucleoside-diphosphate reductase alpha chain: CES85_1162, CES85_5109; ribonucleoside-diphosphate reductase beta chain: CES85_5108.
(4) dGDP <=> dGTP. ATP + dGDP <=> ADP + dGTP (R01857, EC 2.7.4.6). Catalysed by nucleoside-diphosphate kinase: ndk.
(5) New starting compound: CDP <=> dCDP. dCDP + Thioredoxin disulfide + H2O <=> Thioredoxin + CDP (R02024, EC 1.17.4.1). Catalysed by ribonucleoside-diphosphate reductase alpha chain: CES85_1162, CES85_5109; ribonucleoside-diphosphate reductase beta chain: CES85_5108.
(6) dCDP <=> dCTP. ATP + dCDP <=> ADP + dCTP (R02326, EC 2.7.4.6). Catalysed by nucleoside-diphosphate kinase: ndk.
(7) New starting compound: UDP <=> dUDP. dUDP + Thioredoxin disulfide + H2O <=> Thioredoxin + UDP (R02018, EC 1.17.4.1). Catalysed by ribonucleoside-diphosphate reductase alpha chain: CES85_1162, CES85_5109; ribonucleoside-diphosphate reductase beta chain: CES85_5108.
(8) dUDP <=> dUTP. ATP + dUDP <=> ADP + dUTP (R02331, EC 2.7.4.6). Catalysed by nucleoside-diphosphate kinase: ndk.

[Gluconeogenesis, oxaloacetate => fructose-6P (module M00003, complete in this genome)]
(1) Oxaloacetate <=> Phosphoenolpyruvate. ATP + Oxaloacetate <=> ADP + Phosphoenolpyruvate + CO2 (R00341, EC 4.1.1.49). Catalysed by phosphoenolpyruvate carboxykinase (ATP): pckA (CES85_2617).
(2) Phosphoenolpyruvate <=> 2-Phospho-D-glycerate. 2-Phospho-D-glycerate <=> Phosphoenolpyruvate + H2O (R00658, EC 4.2.1.11). Catalysed by enolase 1/2/3: eno (CES85_1270).
(3) 2-Phospho-D-glycerate <=> 3-Phospho-D-glycerate (R01518, EC 5.4.2.11). Catalysed by 2,3-bisphosphoglycerate-dependent phosphoglycerate mutase: CES85_1983.
(4) 3-Phospho-D-glycerate <=> 3-Phospho-D-glyceroyl phosphate. ATP + 3-Phospho-D-glycerate <=> ADP + 3-Phospho-D-glyceroyl phosphate (R01512, EC 2.7.2.3). Catalysed by phosphoglycerate kinase: CES85_2112.
(5) 3-Phospho-D-glyceroyl phosphate <=> D-Glyceraldehyde 3-phosphate. D-Glyceraldehyde 3-phosphate + Orthophosphate + NAD+ <=> 3-Phospho-D-glyceroyl phosphate + NADH + H+ (R01061, EC 1.2.1.12). Catalysed by glyceraldehyde 3-phosphate dehydrogenase (phosphorylating): gap (CES85_2110).
(6) D-Glyceraldehyde 3-phosphate <=> Glycerone phosphate (R01015, EC 5.3.1.1). Catalysed by triosephosphate isomerase (TIM): CES85_1276.
(7) Glycerone phosphate + D-Glyceraldehyde 3-phosphate <=> D-Fructose 1,6-bisphosphate. D-Fructose 1,6-bisphosphate <=> Glycerone phosphate + D-Glyceraldehyde 3-phosphate (R01068, EC 4.1.2.13). Catalysed by fructose-bisphosphate aldolase, class I: CES85_2115; fructose-bisphosphate aldolase, class II: fba (CES85_5812).
(8) D-Fructose 1,6-bisphosphate <=> D-Fructose 6-phosphate. D-Fructose 1,6-bisphosphate + H2O <=> D-Fructose 6-phosphate + Orthophosphate (R00762, EC 3.1.3.11). Catalysed by fructose-1,6-bisphosphatase I: CES85_5811; fructose-1,6-bisphosphatase II / sedoheptulose-1,7-bisphosphatase: glpX (CES85_1411).

[PreQ1 biosynthesis, GTP => 7-Aminomethyl-7-deazaguanine (module M00988, complete in this genome)]
(1) GTP <=> Formamidopyrimidine nucleoside triphosphate. Reaction R00428 (folE), as in step 1 of module M00126.
(2) Formamidopyrimidine nucleoside triphosphate <=> 2,5-Diaminopyrimidine nucleoside triphosphate. Reaction R05046 (folE), as in step 2 of module M00126.
(3) 2,5-Diaminopyrimidine nucleoside triphosphate <=> 2,5-Diamino-6-(5'-triphosphoryl-3',4'-trihydroxy-2'-oxopentyl)-amino-4-oxopyrimidine. Reaction R05048 (folE), as in step 3 of module M00126.
(4) 2,5-Diamino-6-(5'-triphosphoryl-3',4'-trihydroxy-2'-oxopentyl)-amino-4-oxopyrimidine <=> 7,8-Dihydroneopterin 3'-triphosphate. Reaction R04639 (folE), as in step 4 of module M00126.
(5) 7,8-Dihydroneopterin 3'-triphosphate <=> 6-Carboxy-5,6,7,8-tetrahydropterin. 7,8-Dihydroneopterin 3'-triphosphate + H2O <=> 6-Carboxy-5,6,7,8-tetrahydropterin + Acetaldehyde + Triphosphate (R09959, EC 4.1.2.50). Catalysed by 6-pyruvoyltetrahydropterin/6-carboxytetrahydropterin synthase: queD (CES85_2424).
(6) 6-Carboxy-5,6,7,8-tetrahydropterin <=> 7-Carboxy-7-carbaguanine. 6-Carboxy-5,6,7,8-tetrahydropterin <=> 7-Carboxy-7-carbaguanine + Ammonia (R10002, EC 4.3.99.3). Catalysed by 7-carboxy-7-deazaguanine synthase: queE (CES85_2425).
(7) 7-Carboxy-7-carbaguanine <=> 7-Cyano-7-carbaguanine. 2 ATP + Ammonia + 7-Carboxy-7-carbaguanine <=> 2 AMP + 2 Diphosphate + 7-Cyano-7-carbaguanine (R09978, EC 6.3.4.20). Catalysed by 7-cyano-7-deazaguanine synthase: queC (CES85_2423).
(8) 7-Cyano-7-carbaguanine <=> 7-Aminomethyl-7-carbaguanine. 7-Aminomethyl-7-carbaguanine + 2 NADP+ <=> 7-Cyano-7-carbaguanine + 2 NADPH + 2 H+ (R07605, EC 1.7.1.13). Catalysed by 7-cyano-7-deazaguanine reductase: queF (CES85_1321).

[Shikimate pathway, phosphoenolpyruvate + erythrose-4P => chorismate (module M00022, complete in this genome)]
(1) Phosphoenolpyruvate + D-Erythrose 4-phosphate <=> 2-Dehydro-3-deoxy-D-arabino-heptonate 7-phosphate. Phosphoenolpyruvate + D-Erythrose 4-phosphate + H2O <=> 2-Dehydro-3-deoxy-D-arabino-heptonate 7-phosphate + Orthophosphate (R01826, EC 2.5.1.54). Catalysed by 3-deoxy-7-phosphoheptulonate synthase: CES85_1128.
(2) 2-Dehydro-3-deoxy-D-arabino-heptonate 7-phosphate <=> 3-Dehydroquinate. 2-Dehydro-3-deoxy-D-arabino-heptonate 7-phosphate <=> 3-Dehydroquinate + Orthophosphate (R03083, EC 4.2.3.4). Catalysed by 3-dehydroquinate synthase: aroB (CES85_2538).
(3) 3-Dehydroquinate <=> 3-Dehydroshikimate. 3-Dehydroquinate <=> 3-Dehydroshikimate + H2O (R03084, EC 4.2.1.10). Catalysed by 3-dehydroquinate dehydratase II: CES85_0979.
(4) 3-Dehydroshikimate <=> Shikimate. Shikimate + NADP+ <=> 3-Dehydroshikimate + NADPH + H+ (R02413, EC 1.1.1.25). Catalysed by shikimate dehydrogenase: aroE (CES85_2589).
(5) Shikimate <=> Shikimate 3-phosphate. ATP + Shikimate <=> ADP + Shikimate 3-phosphate (R02412, EC 2.7.1.71). Catalysed by shikimate kinase: CES85_2539.
(6) Shikimate 3-phosphate <=> 5-O-(1-Carboxyvinyl)-3-phosphoshikimate. Phosphoenolpyruvate + Shikimate 3-phosphate <=> Orthophosphate + 5-O-(1-Carboxyvinyl)-3-phosphoshikimate (R03460, EC 2.5.1.19). Catalysed by 3-phosphoshikimate 1-carboxyvinyltransferase: aroA (CES85_0029).
(7) 5-O-(1-Carboxyvinyl)-3-phosphoshikimate <=> Chorismate. 5-O-(1-Carboxyvinyl)-3-phosphoshikimate <=> Chorismate + Orthophosphate (R01714, EC 4.2.3.5). Catalysed by chorismate synthase: aroC (CES85_0479).

[UDP-MurNAc biosynthesis, Fru-6P => UDP-MurNAc (module M00995, complete in this genome)]
(1) D-Fructose 6-phosphate <=> D-Glucosamine 6-phosphate. L-Glutamine + D-Fructose 6-phosphate <=> L-Glutamate + D-Glucosamine 6-phosphate (R00768, EC 2.6.1.16). Catalysed by glutamine---fructose-6-phosphate transaminase (isomerizing): CES85_1856, CES85_2009, CES85_3959, CES85_4764, CES85_5333.
(2) D-Glucosamine 6-phosphate <=> alpha-D-Glucosamine 1-phosphate. alpha-D-Glucosamine 1-phosphate <=> D-Glucosamine 6-phosphate (R02060, EC 5.4.2.10). Catalysed by phosphoglucosamine mutase: glmM (CES85_2070).
(3) alpha-D-Glucosamine 1-phosphate <=> N-Acetyl-alpha-D-glucosamine 1-phosphate. Acetyl-CoA + alpha-D-Glucosamine 1-phosphate <=> CoA + N-Acetyl-alpha-D-glucosamine 1-phosphate (R05332, EC 2.3.1.157). Catalysed by bifunctional UDP-N-acetylglucosamine pyrophosphorylase / glucosamine-1-phosphate N-acetyltransferase: glmU (CES85_3958).
(4) N-Acetyl-alpha-D-glucosamine 1-phosphate <=> UDP-N-acetyl-alpha-D-glucosamine. UTP + N-Acetyl-alpha-D-glucosamine 1-phosphate <=> Diphosphate + UDP-N-acetyl-alpha-D-glucosamine (R00416, EC 2.7.7.23). Catalysed by bifunctional UDP-N-acetylglucosamine pyrophosphorylase / glucosamine-1-phosphate N-acetyltransferase: glmU.
(5) UDP-N-acetyl-alpha-D-glucosamine <=> UDP-N-acetyl-3-(1-carboxyvinyl)-D-glucosamine. Phosphoenolpyruvate + UDP-N-acetyl-alpha-D-glucosamine <=> UDP-N-acetyl-3-(1-carboxyvinyl)-D-glucosamine + Orthophosphate (R00660, EC 2.5.1.7). Catalysed by UDP-N-acetylglucosamine 1-carboxyvinyltransferase: murA (CES85_0277).
(6) UDP-N-acetyl-3-(1-carboxyvinyl)-D-glucosamine <=> UDP-N-acetylmuramate. UDP-N-acetylmuramate + NAD+ <=> UDP-N-acetyl-3-(1-carboxyvinyl)-D-glucosamine + NADH + H+ (R03191, EC 1.3.1.98). Catalysed by UDP-N-acetylmuramate dehydrogenase: CES85_1567, CES85_4940. Alternatively: UDP-N-acetylmuramate + NADP+ <=> UDP-N-acetyl-3-(1-carboxyvinyl)-D-glucosamine + NADPH + H+ (R03192, EC 1.3.1.98). Catalysed by UDP-N-acetylmuramate dehydrogenase: CES85_1567, CES85_4940.

[Tryptophan biosynthesis, chorismate => tryptophan (module M00023, complete in this genome)]
(1) Chorismate <=> Anthranilate. Chorismate + Ammonia <=> Anthranilate + Pyruvate + H2O (R00985, EC 4.1.3.27). Catalysed by anthranilate synthase: CES85_1802. Alternatively: Chorismate + L-Glutamine <=> Anthranilate + Pyruvate + L-Glutamate (R00986, EC 4.1.3.27). Catalysed by anthranilate synthase: CES85_1802.
(2) Anthranilate <=> N-(5-Phospho-D-ribosyl)anthranilate. N-(5-Phospho-D-ribosyl)anthranilate + Diphosphate <=> Anthranilate + 5-Phospho-alpha-D-ribose 1-diphosphate (R01073, EC 2.4.2.18). Catalysed by anthranilate phosphoribosyltransferase: trpD (CES85_1278).
(3) N-(5-Phospho-D-ribosyl)anthranilate <=> 1-(2-Carboxyphenylamino)-1-deoxy-D-ribulose 5-phosphate (R03509, EC 5.3.1.24). Catalysed by phosphoribosylanthranilate isomerase: CES85_2655.
(4) 1-(2-Carboxyphenylamino)-1-deoxy-D-ribulose 5-phosphate <=> Indoleglycerol phosphate. 1-(2-Carboxyphenylamino)-1-deoxy-D-ribulose 5-phosphate <=> Indoleglycerol phosphate + CO2 + H2O (R03508, EC 4.1.1.48). Catalysed by indole-3-glycerol phosphate synthase: trpC (CES85_1279).
(5) Indoleglycerol phosphate <=> L-Tryptophan. L-Serine + Indoleglycerol phosphate <=> L-Tryptophan + D-Glyceraldehyde 3-phosphate + H2O (R02722, EC 4.2.1.20). Catalysed by tryptophan synthase alpha chain: trpA (CES85_2652); tryptophan synthase beta chain: trpB (CES85_2654).

[Ornithine biosynthesis, glutamate => ornithine (module M00028, complete in this genome)]
(1) L-Glutamate <=> N-Acetyl-L-glutamate. Acetyl-CoA + L-Glutamate <=> CoA + N-Acetyl-L-glutamate (R00259, EC 2.3.1.1). Catalysed by glutamate N-acetyltransferase / amino-acid N-acetyltransferase: argJ (CES85_2404).
(2) N-Acetyl-L-glutamate <=> N-Acetyl-L-glutamate 5-phosphate. ATP + N-Acetyl-L-glutamate <=> ADP + N-Acetyl-L-glutamate 5-phosphate (R02649, EC 2.7.2.8). Catalysed by acetylglutamate kinase: argB (CES85_1954).
(3) N-Acetyl-L-glutamate 5-phosphate <=> N-Acetyl-L-glutamate 5-semialdehyde. N-Acetyl-L-glutamate 5-semialdehyde + Orthophosphate + NADP+ <=> N-Acetyl-L-glutamate 5-phosphate + NADPH + H+ (R03443, EC 1.2.1.38). Catalysed by N-acetyl-gamma-glutamyl-phosphate reductase: argC (CES85_0831).
(4) N-Acetyl-L-glutamate 5-semialdehyde <=> N-Acetylornithine. N-Acetylornithine + 2-Oxoglutarate <=> N-Acetyl-L-glutamate 5-semialdehyde + L-Glutamate (R02283, EC 2.6.1.11). Catalysed by acetylornithine/N-succinyldiaminopimelate aminotransferase: argD.
(5) N-Acetylornithine <=> L-Ornithine. N-Acetylornithine + H2O <=> Acetate + L-Ornithine (R00669, EC 3.5.1.16). Catalysed by acetylornithine deacetylase: argE (CES85_3103). Alternatively: N-Acetylornithine + L-Glutamate <=> L-Ornithine + N-Acetyl-L-glutamate (R02282, EC 2.3.1.35). Catalysed by glutamate N-acetyltransferase / amino-acid N-acetyltransferase: argJ.

[Pyrimidine degradation, uracil => beta-alanine, thymine => 3-aminoisobutanoate (module M00046, complete in this genome)]
(1) Uracil <=> 5,6-Dihydrouracil. 5,6-Dihydrouracil + NAD+ <=> Uracil + NADH + H+ (R00977, EC 1.3.1.1). Catalysed by dihydropyrimidine dehydrogenase (NAD+) subunit PreT: CES85_0310; dihydropyrimidine dehydrogenase (NAD+) subunit PreA: CES85_0309.
(2) 5,6-Dihydrouracil <=> 3-Ureidopropionate. 5,6-Dihydrouracil + H2O <=> 3-Ureidopropionate (R02269, EC 3.5.2.2). Catalysed by dihydropyrimidinase: hydA (CES85_0290).
(3) 3-Ureidopropionate <=> beta-Alanine. 3-Ureidopropionate + H2O <=> beta-Alanine + CO2 + Ammonia (R00905, EC 3.5.1.6). Catalysed by beta-ureidopropionase / N-carbamoyl-L-amino-acid hydrolase: CES85_0291, CES85_2800.
(4) New starting compound: Thymine <=> (R)-5,6-Dihydrothymine. (R)-5,6-Dihydrothymine + NAD+ <=> Thymine + NADH + H+ (R11026, EC 1.3.1.1). Catalysed by dihydropyrimidine dehydrogenase (NAD+) subunit PreT: CES85_0310; dihydropyrimidine dehydrogenase (NAD+) subunit PreA: CES85_0309.
(5) (R)-5,6-Dihydrothymine <=> (R)-3-Ureidoisobutyrate. (R)-5,6-Dihydrothymine + H2O <=> (R)-3-Ureidoisobutyrate (R03055, EC 3.5.2.2). Catalysed by dihydropyrimidinase: hydA.
(6) (R)-3-Ureidoisobutyrate <=> (R)-3-Amino-2-methylpropanoate. (R)-3-Ureidoisobutyrate + H2O <=> (R)-3-Amino-2-methylpropanoate + CO2 + Ammonia (R04666, EC 3.5.1.6). Catalysed by beta-ureidopropionase / N-carbamoyl-L-amino-acid hydrolase: CES85_0291, CES85_2800.

[Glyoxylate cycle (module M00012, complete in this genome)]
(1) Acetyl-CoA + Oxaloacetate <=> Citrate. Reaction R00351 (CES85_1134, gltA), as in step 1 of module M00009.
(2) Citrate <=> cis-Aconitate. Reaction R01325 (acnA), as in step 2 of module M00009.
(3) cis-Aconitate <=> Isocitrate. Reaction R01900 (acnA), as in step 2 of module M00009.
(4) Isocitrate <=> Glyoxylate. Isocitrate <=> Succinate + Glyoxylate (R00479, EC 4.1.3.1). Catalysed by isocitrate/methylisocitrate lyase: aceA (CES85_4398).
(5) Acetyl-CoA + Glyoxylate <=> (S)-Malate. (S)-Malate + CoA <=> Acetyl-CoA + H2O + Glyoxylate (R00472, EC 2.3.3.9). Catalysed by malate synthase: glcB (CES85_2026).
(6) (S)-Malate <=> Oxaloacetate. Reaction R00342 (mdh), as in step 10 of module M00009.

[Threonine biosynthesis, aspartate => homoserine => threonine (module M00018, complete in this genome)]
(1) L-Aspartate <=> 4-Phospho-L-aspartate. Reaction R00480 (CES85_2393), as in step 1 of module M00016.
(2) 4-Phospho-L-aspartate <=> L-Aspartate 4-semialdehyde. Reaction R02291 (asd), as in step 2 of module M00016.
(3) L-Aspartate 4-semialdehyde <=> L-Homoserine. L-Homoserine + NAD+ <=> L-Aspartate 4-semialdehyde + NADH + H+ (R01773, EC 1.1.1.3). Catalysed by homoserine dehydrogenase: CES85_1413, CES85_2289. Alternatively: L-Homoserine + NADP+ <=> L-Aspartate 4-semialdehyde + NADPH + H+ (R01775, EC 1.1.1.3). Catalysed by homoserine dehydrogenase: CES85_1413, CES85_2289.
(4) L-Homoserine <=> O-Phospho-L-homoserine. ATP + L-Homoserine <=> ADP + O-Phospho-L-homoserine (R01771, EC 2.7.1.39). Catalysed by homoserine kinase type II: thrB (CES85_0542).
(5) O-Phospho-L-homoserine <=> L-Threonine. O-Phospho-L-homoserine + H2O <=> L-Threonine + Orthophosphate (R01466, EC 4.2.3.1). Catalysed by threonine synthase: thrC (CES85_0553), CES85_3284.

[Pyrimidine deoxyribonucleotide biosynthesis, UDP => dTTP (module M00938, complete in this genome)]
(1) UDP <=> dUDP. Reaction R02018 (CES85_1162, CES85_5109, CES85_5108), as in step 7 of module M00053.
(2) dUDP <=> dUTP. Reaction R02331 (ndk), as in step 8 of module M00053.
(3) dUTP <=> dUMP. dUTP + H2O <=> dUMP + Diphosphate (R02100, EC 3.6.1.23). Catalysed by dUTP diphosphatase: dut (CES85_2035).
(4) dUMP <=> dTMP. dUMP + 5,10-Methylenetetrahydrofolate <=> Dihydrofolate + dTMP (R02101, EC 2.1.1.45). Catalysed by thymidylate synthase: thyA (CES85_1535).
(5) dTMP <=> dTDP. ATP + dTMP <=> ADP + dTDP (R02094, EC 2.7.4.9). Catalysed by dTMP kinase: tmk (CES85_1110).
(6) dTDP <=> dTTP. ATP + dTDP <=> ADP + dTTP (R02093, EC 2.7.4.6). Catalysed by nucleoside-diphosphate kinase: ndk.

[Betaine degradation, bacteria, betaine => pyruvate (module M00975, complete in this genome)]
(1) Betaine <=> N,N-Dimethylglycine. Betaine + NADH + H+ + Oxygen <=> N,N-Dimethylglycine + NAD+ + Formaldehyde + H2O (R13016, EC 1.14.13.251). Catalysed by glycine betaine monooxygenase A: CES85_1608; glycine betaine monooxygenase B: CES85_1609.
(2) N,N-Dimethylglycine <=> Sarcosine. N,N-Dimethylglycine + Tetrahydrofolate + Electron-transferring flavoprotein <=> Sarcosine + 5,10-Methylenetetrahydrofolate + Reduced electron-transferring flavoprotein (R01565, EC 1.5.8.4). Catalysed by dimethylglycine dehydrogenase: CES85_4737.
(3) Sarcosine <=> Glycine. Sarcosine + H2O + Oxygen <=> Glycine + Formaldehyde + Hydrogen peroxide (R00610, EC 1.5.3.1). Catalysed by sarcosine oxidase, subunit alpha: CES85_0248; sarcosine oxidase, subunit beta: CES85_0246; sarcosine oxidase, subunit delta: CES85_0247; sarcosine oxidase, subunit gamma: CES85_0249. Alternatively: Sarcosine + Tetrahydrofolate + Oxygen <=> Glycine + 5,10-Methylenetetrahydrofolate + Hydrogen peroxide (R12967, EC 1.5.3.24). Catalysed by sarcosine oxidase, subunit alpha: CES85_0248; sarcosine oxidase, subunit beta: CES85_0246; sarcosine oxidase, subunit delta: CES85_0247; sarcosine oxidase, subunit gamma: CES85_0249.
(4) Glycine <=> L-Serine. 5,10-Methylenetetrahydrofolate + Glycine + H2O <=> Tetrahydrofolate + L-Serine (R00945, EC 2.1.2.1). Catalysed by glycine hydroxymethyltransferase: CES85_0800.
(5) L-Serine <=> Pyruvate. L-Serine <=> Pyruvate + Ammonia (R00220, EC 4.3.1.17, 4.3.1.19). Catalysed by L-serine dehydratase: CES85_1314; threonine dehydratase: ilvA (CES85_1173), eutB (CES85_4621), CES85_5761.

[Adenine ribonucleotide degradation, AMP => Urate (module M00958, complete in this genome)]
(1) AMP <=> IMP. Reaction R00181. No gene is listed for this step.
(2) IMP <=> Inosine. IMP + H2O <=> Inosine + Orthophosphate (R01126, EC 3.1.3.5). Catalysed by 5'/3'-nucleotidase: surE (CES85_0952), CES85_3647.
(3) From the substrate of step 1: AMP <=> Adenosine. AMP + H2O <=> Adenosine + Orthophosphate (R00183, EC 3.1.3.5). Catalysed by 5'/3'-nucleotidase: surE, CES85_3647.
(4) Adenosine <=> Inosine. Adenosine + H2O <=> Inosine + Ammonia (R01560, EC 3.5.4.4). Catalysed by purine-nucleoside/S-methyl-5'-thioadenosine phosphorylase / adenosine deaminase: CES85_1757.
(5) Inosine <=> Hypoxanthine. Inosine + Orthophosphate <=> Hypoxanthine + alpha-D-Ribose 1-phosphate (R01863, EC 2.4.2.1). Catalysed by purine-nucleoside/S-methyl-5'-thioadenosine phosphorylase / adenosine deaminase: CES85_1757.
(6) Hypoxanthine <=> Xanthine. Hypoxanthine + NAD+ + H2O <=> Xanthine + NADH + H+ (R01768, EC 1.17.1.4). Catalysed by xanthine dehydrogenase small subunit: xdhA (CES85_0384); xanthine dehydrogenase large subunit: xdhB (CES85_0385).
(7) Xanthine <=> Urate. Xanthine + NAD+ + H2O <=> Urate + NADH + H+ (R02103, EC 1.17.1.4). Catalysed by xanthine dehydrogenase small subunit: xdhA; xanthine dehydrogenase large subunit: xdhB.

[Guanine ribonucleotide biosynthesis, IMP => GDP,GTP (module M00050, complete in this genome)]
(1) IMP <=> Xanthosine 5'-phosphate. IMP + NAD+ + H2O <=> Xanthosine 5'-phosphate + NADH + H+ (R01130, EC 1.1.1.205). Catalysed by IMP dehydrogenase: guaB (CES85_4795).
(2) Xanthosine 5'-phosphate <=> GMP. ATP + Xanthosine 5'-phosphate + Ammonia <=> AMP + Diphosphate + GMP (R01230, EC 6.3.5.2). Catalysed by GMP synthase (glutamine-hydrolysing): guaA (CES85_4788). Alternatively: ATP + Xanthosine 5'-phosphate + L-Glutamine + H2O <=> AMP + Diphosphate + GMP + L-Glutamate (R01231, EC 6.3.5.2). Catalysed by GMP synthase (glutamine-hydrolysing): guaA.
(3) GMP <=> GDP. ATP + GMP <=> ADP + GDP (R00332, EC 2.7.4.8). Catalysed by guanylate kinase: gmk (CES85_0522).
(4) GDP <=> GTP. ATP + GDP <=> ADP + GTP (R00330, EC 2.7.4.6). Catalysed by nucleoside-diphosphate kinase: ndk.

[Pyrimidine ribonucleotide biosynthesis, UMP => UDP/UTP,CDP/CTP (module M00052, complete in this genome)]
(1) UMP <=> UDP. ATP + UMP <=> ADP + UDP (R00158, EC 2.7.4.22). Catalysed by uridylate kinase: pyrH (CES85_1298).
(2) UDP <=> UTP. ATP + UDP <=> ADP + UTP (R00156, EC 2.7.4.6). Catalysed by nucleoside-diphosphate kinase: ndk.
(3) UTP <=> CTP. ATP + UTP + Ammonia <=> ADP + Orthophosphate + CTP (R00571, EC 6.3.4.2). Catalysed by CTP synthase: pyrG (CES85_1273). Alternatively: ATP + UTP + L-Glutamine + H2O <=> ADP + Orthophosphate + CTP + L-Glutamate (R00573, EC 6.3.4.2). Catalysed by CTP synthase: pyrG.
(4) CTP <=> CDP. ATP + CDP <=> ADP + CTP (R00570, EC 2.7.4.6). Catalysed by nucleoside-diphosphate kinase: ndk.

[Histidine degradation, histidine => N-formiminoglutamate => glutamate (module M00045, complete in this genome)]
(1) L-Histidine <=> Urocanate. L-Histidine <=> Urocanate + Ammonia (R01168, EC 4.3.1.3). Catalysed by histidine ammonia-lyase: hutH (CES85_1876), CES85_2798.
(2) Urocanate <=> 4-Imidazolone-5-propanoate. 4-Imidazolone-5-propanoate <=> Urocanate + H2O (R02914, EC 4.2.1.49). Catalysed by urocanate hydratase: CES85_1878, CES85_2802.
(3) 4-Imidazolone-5-propanoate <=> N-Formimino-L-glutamate. 4-Imidazolone-5-propanoate + H2O <=> N-Formimino-L-glutamate (R02288, EC 3.5.2.7). Catalysed by imidazolonepropionase: hutI (CES85_1875).
(4) N-Formimino-L-glutamate <=> N-Formyl-L-glutamate. N-Formimino-L-glutamate + H2O <=> N-Formyl-L-glutamate + Ammonia (R02286, EC 3.5.3.13). Catalysed by formimidoylglutamate deiminase: hutF (CES85_1874).
(5) N-Formyl-L-glutamate <=> L-Glutamate. N-Formyl-L-glutamate + H2O <=> Formate + L-Glutamate (R00525, EC 3.5.1.68). Catalysed by N-formylglutamate deformylase: hutG (CES85_1877).

[NAD biosynthesis, aspartate => quinolinate => NAD (module M00115, complete in this genome)]
(1) L-Aspartate <=> Iminoaspartate. L-Aspartate + Oxygen <=> Iminoaspartate + Hydrogen peroxide (R00481, EC 1.4.3.16). Catalysed by L-aspartate oxidase: nadB (CES85_5094).
(2) Iminoaspartate <=> Quinolinate. Quinolinate + 2 H2O + Orthophosphate <=> Iminoaspartate + Glycerone phosphate (R04292, EC 2.5.1.72). Catalysed by quinolinate synthase: nadA (CES85_5095).
(3) Quinolinate <=> Nicotinate D-ribonucleotide. Nicotinate D-ribonucleotide + Diphosphate + CO2 <=> Quinolinate + 5-Phospho-alpha-D-ribose 1-diphosphate (R03348, EC 2.4.2.19). Catalysed by nicotinate-nucleotide pyrophosphorylase (carboxylating): nadC (CES85_5093).
(4) Nicotinate D-ribonucleotide <=> Deamino-NAD+. ATP + Nicotinate D-ribonucleotide <=> Diphosphate + Deamino-NAD+ (R03005, EC 2.7.7.18). Catalysed by nicotinate-nucleotide adenylyltransferase: nadD (CES85_2235).
(5) Deamino-NAD+ <=> NAD+. ATP + Deamino-NAD+ + Ammonia <=> AMP + Diphosphate + NAD+ (R00189, EC 6.3.1.5). Catalysed by NAD+ synthase: nadE (CES85_1130).

[Coenzyme A biosynthesis, pantothenate => CoA (module M00120, complete in this genome)]
(1) Pantothenate <=> D-4'-Phosphopantothenate. ATP + Pantothenate <=> ADP + D-4'-Phosphopantothenate (R03018, EC 2.7.1.33). Catalysed by type I pantothenate kinase: coaA (CES85_2609).
(2) D-4'-Phosphopantothenate <=> (R)-4'-Phosphopantothenoyl-L-cysteine. CTP + D-4'-Phosphopantothenate + L-Cysteine <=> CMP + Diphosphate + (R)-4'-Phosphopantothenoyl-L-cysteine (R04231, EC 6.3.2.5). Catalysed by phosphopantothenoylcysteine decarboxylase / phosphopantothenate---cysteine ligase: coaBC (CES85_1997).
(3) (R)-4'-Phosphopantothenoyl-L-cysteine <=> Pantetheine 4'-phosphate. (R)-4'-Phosphopantothenoyl-L-cysteine <=> Pantetheine 4'-phosphate + CO2 (R03269, EC 4.1.1.36). Catalysed by phosphopantothenoylcysteine decarboxylase / phosphopantothenate---cysteine ligase: coaBC.
(4) Pantetheine 4'-phosphate <=> Dephospho-CoA. ATP + Pantetheine 4'-phosphate <=> Diphosphate + Dephospho-CoA (R03035, EC 2.7.7.3). Catalysed by pantetheine-phosphate adenylyltransferase: coaD (CES85_1218).
(5) Dephospho-CoA <=> CoA. ATP + Dephospho-CoA <=> ADP + CoA (R00130, EC 2.7.1.24). Catalysed by dephospho-CoA kinase: coaE (CES85_2590).

[Biotin biosynthesis, pimeloyl-ACP/CoA => biotin (module M00123, complete in this genome)]
(1) Pimeloyl-[acyl-carrier protein] <=> 8-Amino-7-oxononanoate. Pimeloyl-[acyl-carrier protein] + L-Alanine <=> 8-Amino-7-oxononanoate + Acyl-carrier protein + CO2 (R10124, EC 2.3.1.47). Catalysed by 8-amino-7-oxononanoate synthase: CES85_2852.
(2) New starting compound: Pimeloyl-CoA <=> 8-Amino-7-oxononanoate. Pimeloyl-CoA + L-Alanine <=> 8-Amino-7-oxononanoate + CoA + CO2 (R03210, EC 2.3.1.47). Catalysed by 8-amino-7-oxononanoate synthase: CES85_2852.
(3) 8-Amino-7-oxononanoate <=> 7,8-Diaminononanoate. S-Adenosyl-L-methionine + 8-Amino-7-oxononanoate <=> S-Adenosyl-4-methylthio-2-oxobutanoate + 7,8-Diaminononanoate (R03231, EC 2.6.1.62). Catalysed by adenosylmethionine---8-amino-7-oxononanoate aminotransferase: bioA (CES85_2850).
(4) 7,8-Diaminononanoate <=> Dethiobiotin. ATP + 7,8-Diaminononanoate + CO2 <=> ADP + Orthophosphate + Dethiobiotin (R03182, EC 6.3.3.3). Catalysed by dethiobiotin synthetase: bioD (CES85_2851).
(5) Dethiobiotin <=> Biotin. Dethiobiotin + Sulfur donor + 2 S-Adenosyl-L-methionine + 2 e- + 2 H+ <=> Biotin + 2 L-Methionine + 2 5'-Deoxyadenosine (R01078, EC 2.8.1.6). Catalysed by biotin synthase: bioB (CES85_2853).

[Galactonate degradation, De Ley-Doudoroff pathway, galactonate => glycerate-3P (module M00552, complete in this genome)]
(1) D-Galactonate <=> 2-Dehydro-3-deoxy-D-galactonate. D-Galactonate <=> 2-Dehydro-3-deoxy-D-galactonate + H2O (R03033, EC 4.2.1.6). Catalysed by galactonate dehydratase: CES85_2644, CES85_4389.
(2) 2-Dehydro-3-deoxy-D-galactonate <=> 2-Dehydro-3-deoxy-6-phospho-D-galactonate. ATP + 2-Dehydro-3-deoxy-D-galactonate <=> ADP + 2-Dehydro-3-deoxy-6-phospho-D-galactonate (R03387, EC 2.7.1.58). Catalysed by 2-dehydro-3-deoxygalactonokinase: CES85_1888.
(3) 2-Dehydro-3-deoxy-6-phospho-D-galactonate <=> D-Glyceraldehyde 3-phosphate. 2-Dehydro-3-deoxy-6-phospho-D-galactonate <=> Pyruvate + D-Glyceraldehyde 3-phosphate (R01064, EC 4.1.2.21). Catalysed by 2-dehydro-3-deoxyphosphogalactonate aldolase: CES85_1887.
(4) D-Glyceraldehyde 3-phosphate <=> 3-Phospho-D-glyceroyl phosphate. Reaction R01061 (gap), as in step 5 of module M00003.
(5) 3-Phospho-D-glyceroyl phosphate <=> 3-Phospho-D-glycerate. Reaction R01512 (CES85_2112), as in step 4 of module M00003.

[Molybdenum cofactor biosynthesis, GTP => molybdenum cofactor (module M00880, complete in this genome)]
(1) GTP <=> (8S)-3',8-Cyclo-7,8-dihydroguanosine 5'-triphosphate. GTP + S-Adenosyl-L-methionine + Reduced acceptor <=> (8S)-3',8-Cyclo-7,8-dihydroguanosine 5'-triphosphate + 5'-Deoxyadenosine + L-Methionine + Acceptor (R09394, EC 4.1.99.22). Catalysed by GTP 3',8-cyclase: moaA (CES85_1023).
(2) (8S)-3',8-Cyclo-7,8-dihydroguanosine 5'-triphosphate <=> Precursor Z. (8S)-3',8-Cyclo-7,8-dihydroguanosine 5'-triphosphate + H2O <=> Precursor Z + Diphosphate (R11372, EC 4.6.1.17). Catalysed by cyclic pyranopterin monophosphate synthase: moaC (CES85_1280).
(3) Precursor Z <=> Molybdopterin. Precursor Z + 2 Thiocarboxy-[sulfur-carrier protein] <=> Molybdopterin + 2 Sulfur-carrier protein (R09395, EC 2.8.1.12). Catalysed by molybdopterin synthase catalytic subunit: CES85_0732.
(4) Molybdopterin <=> Adenylated molybdopterin. ATP + Molybdopterin <=> Diphosphate + Adenylated molybdopterin (R09726, EC 2.7.7.75). Catalysed by molybdopterin adenylyltransferase: mog (CES85_4215).
(5) Adenylated molybdopterin <=> Molybdoenzyme molybdenum cofactor. Adenylated molybdopterin + Molybdate <=> Molybdoenzyme molybdenum cofactor + AMP + H2O (R09735, EC 2.10.1.1). Catalysed by molybdopterin molybdotransferase: CES85_1281.

[Adenine ribonucleotide biosynthesis, IMP => ADP,ATP (module M00049, complete in this genome)]
(1) IMP <=> N6-(1,2-Dicarboxyethyl)-AMP. GTP + IMP + L-Aspartate <=> GDP + Orthophosphate + N6-(1,2-Dicarboxyethyl)-AMP (R01135, EC 6.3.4.4). Catalysed by adenylosuccinate synthase: purA (CES85_2064).
(2) N6-(1,2-Dicarboxyethyl)-AMP <=> AMP. N6-(1,2-Dicarboxyethyl)-AMP <=> Fumarate + AMP (R01083, EC 4.3.2.2). Catalysed by adenylosuccinate lyase: purB.
